D-galactose degradation I (Leloir pathway) in an organism or community that the file does not name
Subsystem of GCA_000165735.1 (dienerlab/2026_strain_course), a genome-scale metabolic model of an organism or community that the file does not name. It holds 8 reactions and 3 genes.

1. UDPglucose 4-epimerase, EC 5.1.3.2
   UDP-glucose <=> UDP-galactose  (cytosol)
   Genes: GL538208_1_798

2. UDP-N-acetyl-D-glucosamine 4-epimerase, EC 5.1.3.2
   UDP-N-acetylglucosamine <=> UDP-N-acetyl-D-galactosamine  (cytosol)

3. alpha-D-Glucose 1-phosphate 1,6-phosphomutase, EC 5.4.2.2
   Glucose-1-phosphate <=> D-glucose-6-phosphate  (cytosol)
   Genes: GL538208_1_696

4. D-Ribose 1,5-phosphomutase, EC 5.4.2.2
   Ribose 1-phosphate <=> ribose-5-phosphate  (cytosol)
   Genes: GL538208_1_332 or GL538208_1_696

5. dTDPglucose 4-epimerase, EC 5.1.3.2
   dTDPglucose <=> dTDP-galactose  (cytosol)
   Genes: GL538208_1_798

6. alpha-D-Hexose 1-phosphate 1,6-phosphomutase, EC 5.4.2.2
   alpha-D-Hexose 1-phosphate <=> alpha-D-Hexose 6-phosphate  (cytosol)
   Genes: GL538208_1_696

7. alpha-D-glucose 1,6-phosphomutase, EC 5.4.2.2
   Glucose-1-phosphate <=> beta-D-Glucose 6-phosphate  (cytosol)
   Genes: GL538208_1_696

8. D-Ribose 1,5-phosphomutase, EC 5.4.2.2
   Ribose 1-phosphate <=> alpha-D-Ribose 5-phosphate  (cytosol)
   Genes: GL538208_1_332 or GL538208_1_696

Genes: GL538208_1_798, GL538208_1_696, GL538208_1_332